AGORA2 Streptococcus agalactiae GB00887: Transport, extracellular (part 3 of 3)
Organism: Streptococcus agalactiae GB00887
473 reactions and 134 genes.

311. beta-glucuronidase reaction product export N-Hydroxylated Phenacetin
   N-Hydroxylated Phenacetin [cytosol] -> N-Hydroxylated Phenacetin [extracellular space]

312. O2 transport in via diffusion
   O2 [extracellular space] -> O2 [cytosol]

313. transport of D-Glucuronate O-Desmethylepigalantamine Glucuronide
   O-Desmethylepigalantamine Glucuronide [extracellular space] -> O-Desmethylepigalantamine Glucuronide [cytosol]
   Genes: 1154936.3.335_58.peg or 1154936.3.336_58.peg

314. beta-glucuronidase reaction product export O-Desmethylepigalantamine
   O-Desmethylepigalantamine [cytosol] -> O-Desmethylepigalantamine [extracellular space]

315. transport of D-Glucuronate O-Desmethylgalantamine Glucuronide
   O-Desmethylgalantamine Glucuronide [extracellular space] -> O-Desmethylgalantamine Glucuronide [cytosol]
   Genes: 1154936.3.335_58.peg or 1154936.3.336_58.peg

316. beta-glucuronidase reaction product export O-Desmethylgalantamine
   O-Desmethylgalantamine [cytosol] -> O-Desmethylgalantamine [extracellular space]

317. transport of D-Glucuronate Etravarine Monohydroxylated Glucuronide (M7)
   Etravarine Monohydroxylated Glucuronide (M7) [extracellular space] -> Etravarine Monohydroxylated Glucuronide (M7) [cytosol]
   Genes: 1154936.3.335_58.peg or 1154936.3.336_58.peg

318. beta-glucuronidase reaction product export Etravarine Monohydroxylated (M1  M2  M3)
   Etravarine Monohydroxylated (M1, M2, M3) [cytosol] -> Etravarine Monohydroxylated (M1, M2, M3) [extracellular space]

319. transport of D-Glucuronate Phenobarbital O-Glucuronide
   Phenobarbital O-Glucuronide [extracellular space] -> Phenobarbital O-Glucuronide [cytosol]
   Genes: 1154936.3.335_58.peg or 1154936.3.336_58.peg

320. beta-glucuronidase reaction product export P-Hydroxyphenobarbital
   P-Hydroxyphenobarbital [cytosol] -> P-Hydroxyphenobarbital [extracellular space]

321. L-phenylalanine reversible transport via proton symport
   H+ [extracellular space] + L-phenylalanine [extracellular space] <-> H+ [cytosol] + L-phenylalanine [cytosol]

322. transport of D-Glucuronate 3-(3-hydroxyphenyl)propionate glucuronide
   3-(3-Hydroxyphenyl)Propionate Glucuronide [extracellular space] -> 3-(3-Hydroxyphenyl)Propionate Glucuronide [cytosol]
   Genes: 1154936.3.335_58.peg or 1154936.3.336_58.peg

323. beta-glucuronidase reaction product export 3-(3-hydroxyphenyl)propionate
   p-hydroxyphenylpropionic acid [cytosol] -> p-hydroxyphenylpropionic acid [extracellular space]

324. transport of D-Glucuronate Phenacetin Glucuronide
   Phenacetin Glucuronide [extracellular space] -> Phenacetin Glucuronide [cytosol]
   Genes: 1154936.3.335_58.peg or 1154936.3.336_58.peg

325. phosphate transport via ABC system, EC 3.6.3.27
   ATP [cytosol] + H2O [cytosol] + phosphate [extracellular space] -> ADP [cytosol] + H+ [cytosol] + 2 phosphate [cytosol]
   Genes: (SAG0345_RS114810 or SAG0345_RS111280) and (SAG0345_RS114805 or SAG0345_RS111275) and (SAG0345_RS111270 or SAG0345_RS114800) and (SAG0345_RS114790 or SAG0345_RS114795 or SAG0345_RS111265)

326. Pantothenate transport via ECF transporter
   ATP [cytosol] + H2O [cytosol] + (R)-Pantothenate [extracellular space] -> ADP [cytosol] + H+ [cytosol] + phosphate [cytosol] + (R)-Pantothenate [cytosol]
   Genes: 1154936.3.1051.peg

327. transport of D-Glucuronate Probenecid Acyl Beta-D-Glucuronide
   Probenecid Acyl Beta-D-Glucuronide [extracellular space] -> Probenecid Acyl Beta-D-Glucuronide [cytosol]
   Genes: 1154936.3.335_58.peg or 1154936.3.336_58.peg

328. beta-glucuronidase reaction product export Probenecid
   Probenecid [cytosol] -> Probenecid [extracellular space]

329. transport of D-Glucuronate Prontosil Glucuronide
   Prontosil Glucuronide [extracellular space] -> Prontosil Glucuronide [cytosol]
   Genes: 1154936.3.335_58.peg or 1154936.3.336_58.peg

330. beta-glucuronidase reaction product export Prontosil
   Prontosil [cytosol] -> Prontosil [extracellular space]

331. transport of D-Glucuronate Propranolol Glucuronide
   Propranolol Glucuronide [extracellular space] -> Propranolol Glucuronide [cytosol]
   Genes: 1154936.3.335_58.peg or 1154936.3.336_58.peg

332. beta-glucuronidase reaction product export Propranolol
   Propranolol [cytosol] -> Propranolol [extracellular space]

333. L-proline transport via ABC system
   ATP [cytosol] + H2O [cytosol] + L-proline [extracellular space] -> ADP [cytosol] + H+ [cytosol] + phosphate [cytosol] + L-proline [cytosol]
   Genes: SAG0345_RS116455 or SAG0345_RS0110395

334. transport of D-Glucuronate Paroxetine Mii Glucuronide
   Paroxetine Mii Glucuronide [extracellular space] -> Paroxetine Mii Glucuronide [cytosol]
   Genes: 1154936.3.335_58.peg or 1154936.3.336_58.peg

335. beta-glucuronidase reaction product export Paroxetine Mii
   Paroxetine Mii [cytosol] -> Paroxetine Mii [extracellular space]

336. transport of D-Glucuronate Paroxetine Mi Glucuronide
   Paroxetine Mi Glucuronide [extracellular space] -> Paroxetine Mi Glucuronide [cytosol]
   Genes: 1154936.3.335_58.peg or 1154936.3.336_58.peg

337. beta-glucuronidase reaction product export Paroxetine Mi
   Paroxetine Mi [cytosol] -> Paroxetine Mi [extracellular space]

338. Putrescine-ABC transport, EC 3.6.3.31
   ATP [cytosol] + H2O [cytosol] + Putrescine [extracellular space] -> ADP [cytosol] + H+ [cytosol] + phosphate [cytosol] + Putrescine [cytosol]
   Genes: SAG0345_RS115360 and unknown gene and SAG0345_RS115350 and unknown gene and SAG0345_RS115355 and SAG0345_RS115365 and unknown gene

339. transport of D-Glucuronate pitavastatin-glucuronide
   pitavastatin-glucuronide [extracellular space] -> pitavastatin-glucuronide [cytosol]
   Genes: 1154936.3.335_58.peg or 1154936.3.336_58.peg

340. beta-glucuronidase reaction product export pitavastatin
   pitavastatin [cytosol] -> pitavastatin [extracellular space]

341. transport of D-Glucuronate pravastatin glucuronide
   pravastatin glucuronide [extracellular space] -> pravastatin glucuronide [cytosol]
   Genes: 1154936.3.335_58.peg or 1154936.3.336_58.peg

342. beta-glucuronidase reaction product export pravastatin
   pravastatin [cytosol] -> pravastatin [extracellular space]

343. Ubiquinone-8 uptake via ABC transporter
   ATP [cytosol] + H2O [cytosol] + Ubiquinone-8 [extracellular space] -> ADP [cytosol] + H+ [cytosol] + phosphate [cytosol] + Ubiquinone-8 [cytosol]

344. transport of D-Glucuronate Lactam N-Glucuronide Of R406
   Lactam N-Glucuronide Of R406 [extracellular space] -> Lactam N-Glucuronide Of R406 [cytosol]
   Genes: 1154936.3.335_58.peg or 1154936.3.336_58.peg

345. beta-glucuronidase reaction product export R406
   R406 [cytosol] -> R406 [extracellular space]

346. transport of D-Glucuronate Glucuronide R529
   Glucuronide R529 [extracellular space] -> Glucuronide R529 [cytosol]
   Genes: 1154936.3.335_58.peg or 1154936.3.336_58.peg

347. beta-glucuronidase reaction product export R529
   R529 [cytosol] -> R529 [extracellular space]

348. Transport of regorafenib-glucuronide
   regorafenib-N-ß-glucuronide [extracellular space] -> regorafenib-N-ß-glucuronide [cytosol]
   Genes: 1154936.3.335_58.peg or 1154936.3.336_58.peg

349. beta-glucuronidase reaction product export regorafenib
   Regorafenib [cytosol] -> Regorafenib [extracellular space]

350. transport of D-Glucuronate Repaglinide Acyl-Beta-D-Glucuronide
   Repaglinide Acyl-Beta-D-Glucuronide [extracellular space] -> Repaglinide Acyl-Beta-D-Glucuronide [cytosol]
   Genes: 1154936.3.335_58.peg or 1154936.3.336_58.peg

351. beta-glucuronidase reaction product export Repaglinide
   Repaglinide [cytosol] -> Repaglinide [extracellular space]

352. riboflavin transport in via proton symport reversible
   H+ [extracellular space] + Riboflavin [extracellular space] <-> H+ [cytosol] + Riboflavin [cytosol]
   Genes: SAG0345_RS111940

353. Riboflavin Transport (ATP Dependent)
   ATP [cytosol] + H2O [cytosol] + Riboflavin [extracellular space] -> ADP [cytosol] + H+ [cytosol] + phosphate [cytosol] + Riboflavin [cytosol]
   Genes: 1154936.3.1737.peg

354. transport of D-Glucuronate SKF 104557 Carbamyl Glucuronide
   SKF 104557 Carbamyl Glucuronide [extracellular space] -> SKF 104557 Carbamyl Glucuronide [cytosol]
   Genes: 1154936.3.335_58.peg or 1154936.3.336_58.peg

355. beta-glucuronidase reaction product export SKF 104557  (N-Despropyl Ropinirole)
   SKF 104557 (N-Despropyl Ropinirole) [cytosol] -> SKF 104557 (N-Despropyl Ropinirole) [extracellular space]

356. transport of D-Glucuronate SKF 96990 Glucuronide
   SKF 96990 Glucuronide [extracellular space] -> SKF 96990 Glucuronide [cytosol]
   Genes: 1154936.3.335_58.peg or 1154936.3.336_58.peg

357. beta-glucuronidase reaction product export SKF 96990
   SKF 96990 [cytosol] -> SKF 96990 [extracellular space]

358. transport of D-Glucuronate SKF 89124 Glucuronide
   SKF 89124 Glucuronide [extracellular space] -> SKF 89124 Glucuronide [cytosol]
   Genes: 1154936.3.335_58.peg or 1154936.3.336_58.peg

359. beta-glucuronidase reaction product export Hydroxy Ropinirole
   Hydroxy Ropinirole [cytosol] -> Hydroxy Ropinirole [extracellular space]

360. transport of D-Glucuronate rosuvastatin-glucuronide
   rosuvastatin-glucuronide [extracellular space] -> rosuvastatin-glucuronide [cytosol]
   Genes: 1154936.3.335_58.peg or 1154936.3.336_58.peg

361. beta-glucuronidase reaction product export rosuvastatin
   rosuvastatin [cytosol] -> rosuvastatin [extracellular space]

362. transport of D-Glucuronate R-6-Hydroxywarfarin Glucuronate
   R-6-Hydroxywarfarin Glucuronate [extracellular space] -> R-6-Hydroxywarfarin Glucuronate [cytosol]
   Genes: 1154936.3.335_58.peg or 1154936.3.336_58.peg

363. beta-glucuronidase reaction product export R-6-Hydroxywarfarin
   R-6-Hydroxywarfarin [cytosol] -> R-6-Hydroxywarfarin [extracellular space]

364. transport of D-Glucuronate R-7-Hydroxy Warfarin Glucuronate
   R-7-Hydroxy Warfarin Glucuronate [extracellular space] -> R-7-Hydroxy Warfarin Glucuronate [cytosol]
   Genes: 1154936.3.335_58.peg or 1154936.3.336_58.peg

365. beta-glucuronidase reaction product export R-7-Hydroxywarfarin
   R-7-Hydroxywarfarin [cytosol] -> R-7-Hydroxywarfarin [extracellular space]

366. transport of D-Glucuronate R-8-Hydroxywarfarin Glucuronate
   R-8-Hydroxywarfarin Glucuronate [extracellular space] -> R-8-Hydroxywarfarin Glucuronate [cytosol]
   Genes: 1154936.3.335_58.peg or 1154936.3.336_58.peg

367. beta-glucuronidase reaction product export R-8-Hydroxywarfarin
   R-8-Hydroxywarfarin [cytosol] -> R-8-Hydroxywarfarin [extracellular space]

368. salicin transport via PEP:Pyr PTS
   Phosphoenolpyruvate [cytosol] + Salicin [extracellular space] -> Pyruvate [cytosol] + Salicin 6-phosphate [cytosol]
   Genes: (SAG0345_RS118260 or SAG0345_RS119570) and (SAG0345_RS118260 or SAG0345_RS119570) and SAG0345_RS118110 and (SAG0345_RS118260 or SAG0345_RS119570) and unknown gene

369. D sorbitol transport via PEPPyr PTS
   Phosphoenolpyruvate [cytosol] + D-glucitol [extracellular space] -> Pyruvate [cytosol] + D-Sorbitol 6-phosphate [cytosol]
   Genes: unknown genes and SAG0345_RS118110

370. beta-glucuronidase reaction product export Sb-611855 (Intermediate Of M3)
   Sb-611855 (Intermediate Of M3) [cytosol] -> Sb-611855 (Intermediate Of M3) [extracellular space]

371. beta-glucuronidase reaction product export Sb_Y (Intermediate Of M4)
   Sb_Y (Intermediate Of M4) [cytosol] -> Sb_Y (Intermediate Of M4) [extracellular space]

372. transport of D-Glucuronate SCH 488128
   SCH 488128 [extracellular space] -> SCH 488128 [cytosol]
   Genes: 1154936.3.335_58.peg or 1154936.3.336_58.peg

373. transport of D-Glucuronate SCH 57871 Glucuronide
   SCH 57871 Glucuronide [extracellular space] -> SCH 57871 Glucuronide [cytosol]
   Genes: 1154936.3.335_58.peg or 1154936.3.336_58.peg

374. beta-glucuronidase reaction product export SCH 57871
   SCH 57871 [cytosol] -> SCH 57871 [extracellular space]

375. L-serine reversible transport via proton symport
   H+ [extracellular space] + L-serine [extracellular space] <-> H+ [cytosol] + L-serine [cytosol]

376. transport of D-Glucuronate Nw 1689 Acyl Glucuronide
   Nw 1689 Acyl Glucuronide [extracellular space] -> Nw 1689 Acyl Glucuronide [cytosol]
   Genes: 1154936.3.335_58.peg or 1154936.3.336_58.peg

377. beta-glucuronidase reaction product export Nw 1689 (N-Dealkylated Safinamide)
   Nw 1689 (N-Dealkylated Safinamide) [cytosol] -> Nw 1689 (N-Dealkylated Safinamide) [extracellular space]

378. transport of D-Glucuronate Sulfathiazole Glucuronide
   Sulfathiazole Glucuronide [extracellular space] -> Sulfathiazole Glucuronide [cytosol]
   Genes: 1154936.3.335_58.peg or 1154936.3.336_58.peg

379. beta-glucuronidase reaction product export Sulfathiazole
   Sulfathiazole [cytosol] -> Sulfathiazole [extracellular space]

380. transport of D-Glucuronate simvastatin-acyl-glucuronide
   simvastatin-acyl-glucuronide [extracellular space] -> simvastatin-acyl-glucuronide [cytosol]
   Genes: 1154936.3.335_58.peg or 1154936.3.336_58.peg

381. transport of D-Glucuronate 2-Sulfamoylacetylphenol Glucuronide
   2-Sulfamoylacetylphenol Glucuronide [extracellular space] -> 2-Sulfamoylacetylphenol Glucuronide [cytosol]
   Genes: 1154936.3.335_58.peg or 1154936.3.336_58.peg

382. beta-glucuronidase reaction product export 2-Sulfamoylacetylphenol
   2-Sulfamoylacetylphenol [cytosol] -> 2-Sulfamoylacetylphenol [extracellular space]

383. beta-glucuronidase reaction product export simvastatin dihydroxy acid form
   simvastatin dihydroxy acid form [cytosol] -> simvastatin dihydroxy acid form [extracellular space]

384. transport of D-Glucuronate SN38 glucuronide
   SN38 glucuronide [extracellular space] -> SN38 glucuronide [cytosol]
   Genes: 1154936.3.335_58.peg or 1154936.3.336_58.peg

385. beta-glucuronidase reaction product export SN-38 (active metabolite of irinotecan)
   SN-38 [cytosol] -> SN-38 [extracellular space]

386. sulfate transport in via proton symport
   H+ [extracellular space] + sulfate [extracellular space] <-> H+ [cytosol] + sulfate [cytosol]

387. spermidine transport via ABC system, EC 3.6.3.31
   ATP [cytosol] + H2O [cytosol] + Spermidine [extracellular space] -> ADP [cytosol] + H+ [cytosol] + phosphate [cytosol] + Spermidine [cytosol]
   Genes: SAG0345_RS115365 and SAG0345_RS115355 and SAG0345_RS115350 and unknown genes and SAG0345_RS115360 and unknown gene

388. transport of D-Glucuronate Sulfinpyrazone Glucuronide
   Sulfinpyrazone Glucuronide [extracellular space] -> Sulfinpyrazone Glucuronide [cytosol]
   Genes: 1154936.3.335_58.peg or 1154936.3.336_58.peg

389. transport of D-Glucuronate Sulfinpyrazone Sulfone Glucuronide
   Sulfinpyrazone Sulfone Glucuronide [extracellular space] -> Sulfinpyrazone Sulfone Glucuronide [cytosol]
   Genes: 1154936.3.335_58.peg or 1154936.3.336_58.peg

390. beta-glucuronidase reaction product export Sulfinpyrazone Sulfone
   Sulfinpyrazone Sulfone [cytosol] -> Sulfinpyrazone Sulfone [extracellular space]

391. beta-glucuronidase reaction product export Sulfinpyrazone
   Sulfinpyrazone [cytosol] -> Sulfinpyrazone [extracellular space]

392. transport of D-Glucuronate Sitagliptin M3 (Ether Glucuronide Conjugate Of A Hydroxylated Derivative)
   Sitagliptin M3 (Ether Glucuronide Conjugate Of A Hydroxylated Derivative) [extracellular space] -> Sitagliptin M3 (Ether Glucuronide Conjugate Of A Hydroxylated Derivative) [cytosol]
   Genes: 1154936.3.335_58.peg or 1154936.3.336_58.peg

393. transport of D-Glucuronate Sitagliptin M4 (N-Carbomyl Glucuronide Conjugate)
   Sitagliptin M4 (N-Carbomyl Glucuronide Conjugate) [extracellular space] -> Sitagliptin M4 (N-Carbomyl Glucuronide Conjugate) [cytosol]
   Genes: 1154936.3.335_58.peg or 1154936.3.336_58.peg

394. beta-glucuronidase reaction product export Sitagliptin
   Sitagliptin [cytosol] -> Sitagliptin [extracellular space]

395. Succinate transport via diffusion
   Succinate [cytosol] <-> Succinate [extracellular space]

396. sucrose transport via PEP:Pyr PTS, EC 2.7.1.69
   Phosphoenolpyruvate [cytosol] + Sucrose [extracellular space] -> Pyruvate [cytosol] + Sucrose 6-phosphate [cytosol]
   Genes: SAG0345_RS114125 and SAG0345_RS118110 and SAG0345_RS114125 and unknown gene

397. transport of D-Glucuronate S-4-Hydroxywarfarin Glucuronate
   S-4-Hydroxywarfarin Glucuronate [extracellular space] -> S-4-Hydroxywarfarin Glucuronate [cytosol]
   Genes: 1154936.3.335_58.peg or 1154936.3.336_58.peg

398. beta-glucuronidase reaction product export S-4-Hydroxywarfarin
   S-4-Hydroxywarfarin [cytosol] -> S-4-Hydroxywarfarin [extracellular space]

399. transport of D-Glucuronate S-6-Hydroxywarfarin Glucuronate
   S-6-Hydroxywarfarin Glucuronate [extracellular space] -> S-6-Hydroxywarfarin Glucuronate [cytosol]
   Genes: 1154936.3.335_58.peg or 1154936.3.336_58.peg

400. beta-glucuronidase reaction product export S-6-Hydroxywarfarin
   S-6-Hydroxywarfarin [cytosol] -> S-6-Hydroxywarfarin [extracellular space]

401. transport of D-Glucuronate N-(2-Methyl-3-Chlorophenyl)-Anthranilic Acid
   N-(2-Methyl-3-Chlorophenyl)-Anthranilic Acid [extracellular space] -> N-(2-Methyl-3-Chlorophenyl)-Anthranilic Acid [cytosol]
   Genes: 1154936.3.335_58.peg or 1154936.3.336_58.peg

402. transport of D-Glucuronate Troglitazone Glucuronide
   Troglitazone Glucuronide [extracellular space] -> Troglitazone Glucuronide [cytosol]
   Genes: 1154936.3.335_58.peg or 1154936.3.336_58.peg

403. beta-glucuronidase reaction product export Troglitazone
   Troglitazone [cytosol] -> Troglitazone [extracellular space]

404. thiamine transport via ABC system
   ATP [cytosol] + H2O [cytosol] + Thiamin [extracellular space] -> ADP [cytosol] + H+ [cytosol] + phosphate [cytosol] + Thiamin [cytosol]
   Genes: 1154936.3.456.peg

405. L-threonine reversible transport via proton symport
   H+ [extracellular space] + L-threonine [extracellular space] <-> H+ [cytosol] + L-threonine [cytosol]

406. beta-glucuronidase reaction product export thiomethyl-sulphoxide-conjugate-acetaminophen
   thiomethyl-sulphoxide-conjugate-acetaminophen [cytosol] -> thiomethyl-sulphoxide-conjugate-acetaminophen [extracellular space]

407. beta-glucuronidase reaction product export Tolfenamic Acid 1A
   Tolfenamic Acid 1A [cytosol] -> Tolfenamic Acid 1A [extracellular space]

408. beta-glucuronidase reaction product export Tolfenamic Acid 1B
   Tolfenamic Acid 1B [cytosol] -> Tolfenamic Acid 1B [extracellular space]

409. beta-glucuronidase reaction product export Tolfenamic Acid 1X
   Tolfenamic Acid 1X [cytosol] -> Tolfenamic Acid 1X [extracellular space]

410. beta-glucuronidase reaction product export Tolfenamic Acid 2A
   Tolfenamic Acid 2A [cytosol] -> Tolfenamic Acid 2A [extracellular space]

411. beta-glucuronidase reaction product export Tolfenamic Acid 2
   Tolfenamic Acid 2 [cytosol] -> Tolfenamic Acid 2 [extracellular space]

412. beta-glucuronidase reaction product export Tolfenamic Acid 3
   Tolfenamic Acid 3 [cytosol] -> Tolfenamic Acid 3 [extracellular space]

413. beta-glucuronidase reaction product export Tolfenamic Acid 4
   Tolfenamic Acid 4 [cytosol] -> Tolfenamic Acid 4 [extracellular space]

414. transport of D-Glucuronate N-(2-Hydroxymethyl-3-Chlorophenyl)-Anthranilic Acid
   N-(2-Hydroxymethyl-3-Chlorophenyl)-Anthranilic Acid [extracellular space] -> N-(2-Hydroxymethyl-3-Chlorophenyl)-Anthranilic Acid [cytosol]
   Genes: 1154936.3.335_58.peg or 1154936.3.336_58.peg

415. transport of D-Glucuronate N-(2-Hydroxymethyl-3-Chloro-4-Hydroxyphenyl)-Anthranilic Acid
   N-(2-Hydroxymethyl-3-Chloro-4-Hydroxyphenyl)-Anthranilic Acid [extracellular space] -> N-(2-Hydroxymethyl-3-Chloro-4-Hydroxyphenyl)-Anthranilic Acid [cytosol]
   Genes: 1154936.3.335_58.peg or 1154936.3.336_58.peg

416. transport of D-Glucuronate N-(2-Formyl-3-Chlorophenyl) Anthranilic Acid
   N-(2-Formyl-3-Chlorophenyl) Anthranilic Acid [extracellular space] -> N-(2-Formyl-3-Chlorophenyl) Anthranilic Acid [cytosol]
   Genes: 1154936.3.335_58.peg or 1154936.3.336_58.peg

417. transport of D-Glucuronate Tolfenamic Acid M4A
   Tolfenamic Acid M4A [extracellular space] -> Tolfenamic Acid M4A [cytosol]
   Genes: 1154936.3.335_58.peg or 1154936.3.336_58.peg

418. transport of D-Glucuronate N-(2-Methyl-3- Chloro-4-Hydroxyphenyl)-Anthranilic Acid
   N-(2-Methyl-3- Chloro-4-Hydroxyphenyl)-Anthranilic Acid [extracellular space] -> N-(2-Methyl-3- Chloro-4-Hydroxyphenyl)-Anthranilic Acid [cytosol]
   Genes: 1154936.3.335_58.peg or 1154936.3.336_58.peg

419. transport of D-Glucuronate Tolfenamic Acid M5A
   Tolfenamic Acid M5A [extracellular space] -> Tolfenamic Acid M5A [cytosol]
   Genes: 1154936.3.335_58.peg or 1154936.3.336_58.peg

420. transport of D-Glucuronate Tolfenamic Acid M5B
   Tolfenamic Acid M5B [extracellular space] -> Tolfenamic Acid M5B [cytosol]
   Genes: 1154936.3.335_58.peg or 1154936.3.336_58.peg

421. transport of D-Glucuronate N-(2-Carboxy-3-Chlorophenyl)-Anthranilic Acid
   N-(2-Carboxy-3-Chlorophenyl)-Anthranilic Acid [extracellular space] -> N-(2-Carboxy-3-Chlorophenyl)-Anthranilic Acid [cytosol]
   Genes: 1154936.3.335_58.peg or 1154936.3.336_58.peg

422. transport of D-Glucuronate N-(2-Methyl-3-Chloro-4-Metoxyphenyl)-Anthranilic Acid
   N-(2-Methyl-3-Chloro-4-Metoxyphenyl)-Anthranilic Acid [extracellular space] -> N-(2-Methyl-3-Chloro-4-Metoxyphenyl)-Anthranilic Acid [cytosol]
   Genes: 1154936.3.335_58.peg or 1154936.3.336_58.peg

423. beta-glucuronidase reaction product export Tolfenamic Acid
   Tolfenamic Acid [cytosol] -> Tolfenamic Acid [extracellular space]

424. transport of D-Glucuronate Telmisartan Glucuronide
   Telmisartan Glucuronide [extracellular space] -> Telmisartan Glucuronide [cytosol]
   Genes: 1154936.3.335_58.peg or 1154936.3.336_58.peg

425. beta-glucuronidase reaction product export Telmisartan
   Telmisartan [cytosol] -> Telmisartan [extracellular space]

426. beta-glucuronidase reaction product export thiomethyl-conjugate-acetaminophen
   thiomethyl-conjugate-acetaminophen [cytosol] -> thiomethyl-conjugate-acetaminophen [extracellular space]

427. transport of D-Glucuronate Tolcapone N-Acetyl Amino Glucuronide
   Tolcapone N-Acetyl Amino Glucuronide [extracellular space] -> Tolcapone N-Acetyl Amino Glucuronide [cytosol]
   Genes: 1154936.3.335_58.peg or 1154936.3.336_58.peg

428. beta-glucuronidase reaction product export Tolcapone N-Acetyl Amino Metabolite
   Tolcapone N-Acetyl Amino Metabolite [cytosol] -> Tolcapone N-Acetyl Amino Metabolite [extracellular space]

429. transport of D-Glucuronate Tolcapone Amine Glucuronide
   Tolcapone Amine Glucuronide [extracellular space] -> Tolcapone Amine Glucuronide [cytosol]
   Genes: 1154936.3.335_58.peg or 1154936.3.336_58.peg

430. beta-glucuronidase reaction product export Tolcapone Amine Derivative
   Tolcapone Amine Derivative [cytosol] -> Tolcapone Amine Derivative [extracellular space]

431. transport of D-Glucuronate Tolcapone 3-Beta-D-Glucuronide
   Tolcapone 3-Beta-D-Glucuronide [extracellular space] -> Tolcapone 3-Beta-D-Glucuronide [cytosol]
   Genes: 1154936.3.335_58.peg or 1154936.3.336_58.peg

432. beta-glucuronidase reaction product export Tolcapone?è
   Tolcapone [cytosol] -> Tolcapone [extracellular space]

433. beta-glucuronidase reaction product export Tempol Hydroxylamine
   Tempol Hydroxylamine [cytosol] -> Tempol Hydroxylamine [extracellular space]

434. transport of D-Glucuronate Tempol 1-O-Glucuronide And 4-O-Glucoside
   Tempol 1-O-Glucuronide And 4-O-Glucoside [extracellular space] -> Tempol 1-O-Glucuronide And 4-O-Glucoside [cytosol]
   Genes: 1154936.3.335_58.peg or 1154936.3.336_58.peg

435. transport of D-Glucuronate Tempol 4-O-Glucuronide
   Tempol 4-O-Glucuronide [extracellular space] -> Tempol 4-O-Glucuronide [cytosol]
   Genes: 1154936.3.335_58.peg or 1154936.3.336_58.peg

436. beta-glucuronidase reaction product export Tempol 4-O-Glucoside
   Tempol 4-O-Glucoside [cytosol] -> Tempol 4-O-Glucoside [extracellular space]

437. trehalose transport via PEP:Pyr PTS, EC 2.7.1.69
   Phosphoenolpyruvate [cytosol] + Trehalose [extracellular space] -> Pyruvate [cytosol] + alpha,alpha-Trehalose 6-phosphate [cytosol]
   Genes: SAG0345_RS115760 and unknown gene and SAG0345_RS118110 and SAG0345_RS115760

438. L-tryptophan reversible transport via proton symport
   H+ [extracellular space] + L-tryptophan [extracellular space] <-> H+ [cytosol] + L-tryptophan [cytosol]

439. transport of D-Glucuronate thiomethyl-sulphoxide-acetaminophen-glucuronide
   thiomethyl-sulphoxide-acetaminophen-glucuronide [extracellular space] -> thiomethyl-sulphoxide-acetaminophen-glucuronide [cytosol]
   Genes: 1154936.3.335_58.peg or 1154936.3.336_58.peg

440. L-tyrosine reversible transport via proton symport
   H+ [extracellular space] + L-tyrosine [extracellular space] <-> H+ [cytosol] + L-tyrosine [cytosol]

441. uracil transport in via proton symport
   H+ [extracellular space] + uracil [extracellular space] -> H+ [cytosol] + uracil [cytosol]
   Genes: SAG0345_RS117550

442. L-valine transport via ABC system
   ATP [cytosol] + H2O [cytosol] + L-valine [extracellular space] -> ADP [cytosol] + H+ [cytosol] + phosphate [cytosol] + L-valine [cytosol]
   Genes: 1154936.3.1378_22.peg or 1154936.3.1379_23.peg or 1154936.3.1380_26.peg or 1154936.3.1381_25.peg or 1154936.3.1382_24.peg

443. L-Valine Transport via Diffusion (Extracellular to Cytosol)
   L-valine [extracellular space] <-> L-valine [cytosol]
   Genes: 1154936.3.1784_29.peg

444. L valine transport in via proton symport
   H+ [extracellular space] + L-valine [extracellular space] -> H+ [cytosol] + L-valine [cytosol]
   Genes: SAG0345_RS113510 or SAG0345_RS113870

445. L-Valine Transport in via Sodium Symport
   Sodium [extracellular space] + L-valine [extracellular space] -> Sodium [cytosol] + L-valine [cytosol]
   Genes: 1154936.3.1327_27.peg

446. xanthine transport in via proton symport
   H+ [extracellular space] + Xanthine [extracellular space] -> H+ [cytosol] + Xanthine [cytosol]
   Genes: 1154936.3.1035.peg

447. Transport of estriol-16-glucuronide
   16-Glucuronide-estriol [extracellular space] -> 16-Glucuronide-estriol [cytosol]
   Genes: 1154936.3.335_58.peg or 1154936.3.336_58.peg

448. Major Facilitator(MFS) TCDB:2.A.1.14.6
   Chloride [extracellular space] <-> Chloride [cytosol]
   Genes: SAG0345_RS112735 or SAG0345_RS117730

449. 7-Aminoclonazepam transport, reversible, hypothetical reaction
   7-Aminoclonazepam [extracellular space] <-> 7-Aminoclonazepam [cytosol]

450. 7-Amino Nitrozepam transport, reversible, hypothetical reaction
   7-Amino Nitrozepam [extracellular space] <-> 7-Amino Nitrozepam [cytosol]

451. Clonazepam transport, reversible, hypothetical reaction
   Clonazepam [extracellular space] <-> Clonazepam [cytosol]

452. Transport of 1,4-Dihydroxy-2-naphthoate, hypothetical reaction
   1,4-Dihydroxy-2-naphthoate [extracellular space] <-> 1,4-Dihydroxy-2-naphthoate [cytosol]

453. Nitrosochloramphenicol transport, reversible, hypothetical reaction
   Nitrosochloramphenicol [extracellular space] <-> Nitrosochloramphenicol [cytosol]

454. Nitrazepam transport, reversible, hypothetical reaction
   Nitrazepam, Benzalin, Neozepam [extracellular space] <-> Nitrazepam, Benzalin, Neozepam [cytosol]

455. cadmium transport out via antiport, reversible
   Cadmium [cytosol] + H+ [extracellular space] + potassium [extracellular space] <-> Cadmium [extracellular space] + H+ [cytosol] + potassium [cytosol]
   Genes: SAG0345_RS115540

456. potassium transport via uniport reversible (facilitated diffusion)
   potassium [extracellular space] <-> potassium [cytosol]

457. potassium proton antiporter irreversible
   H+ [extracellular space] + potassium [cytosol] -> H+ [cytosol] + potassium [extracellular space]
   Genes: (SAG0345_RS113655 or SAG0345_RS113840) or (SAG0345_RS113845 or SAG0345_RS113650)

458. Zinc transport out via antiport
   H+ [extracellular space] + potassium [extracellular space] + Zinc [cytosol] <-> H+ [cytosol] + potassium [cytosol] + Zinc [extracellular space]
   Genes: SAG0345_RS115540

459. zinc transport via ABC system, EC 3.6.3.5
   ATP [cytosol] + H2O [cytosol] + Zinc [extracellular space] -> ADP [cytosol] + H+ [cytosol] + phosphate [cytosol] + Zinc [cytosol]
   Genes: SAG0345_RS115930 and unknown gene and SAG0345_RS115935

460. beta-glucuronidase reaction product export Chloramphenicol
   Chloramphenicol [cytosol] -> Chloramphenicol [extracellular space]

461. Chloramphenicol transport, reversible, hypothetical reaction
   Chloramphenicol [extracellular space] <-> Chloramphenicol [cytosol]

462. Copper transport via ABC system, EC 3.6.3.4
   ATP [cytosol] + Cu2+ [extracellular space] + H2O [cytosol] -> ADP [cytosol] + Cu2+ [cytosol] + H+ [cytosol] + phosphate [cytosol]
   Genes: SAG0345_RS116825

463. Copper export via ATPase, EC 3.6.3, 3.6.3.4
   ATP [cytosol] + Cu2+ [cytosol] + H2O [cytosol] -> ADP [cytosol] + Cu2+ [extracellular space] + H+ [cytosol] + phosphate [cytosol]
   Genes: SAG0345_RS116825

464. transport of D-Glucuronate Hesperetin 3-O-Glucuronide (Aglycone Of Hesperidin)
   Hesperetin 3-O-Glucuronide (Aglycone Of Hesperidin) [extracellular space] -> Hesperetin 3-O-Glucuronide (Aglycone Of Hesperidin) [cytosol]
   Genes: 1154936.3.335_58.peg or 1154936.3.336_58.peg

465. beta-glucuronidase reaction product export Hesperetin 3-O-Glucuronide (Aglycone Of Hesperidin)
   Hesperetin 3-O-Glucuronide (Aglycone Of Hesperidin) [cytosol] -> Hesperetin 3-O-Glucuronide (Aglycone Of Hesperidin) [extracellular space]

466. transport of D-Glucuronate Hesperetin 7-O-Glucuronide (Aglycone Of Hesperidin)
   Hesperetin 7-O-Glucuronide (Aglycone Of Hesperidin) [extracellular space] -> Hesperetin 7-O-Glucuronide (Aglycone Of Hesperidin) [cytosol]
   Genes: 1154936.3.335_58.peg or 1154936.3.336_58.peg

467. beta-glucuronidase reaction product export Hesperetin 7-O-Glucuronide (Aglycone Of Hesperidin)
   Hesperetin 7-O-Glucuronide (Aglycone Of Hesperidin) [cytosol] -> Hesperetin 7-O-Glucuronide (Aglycone Of Hesperidin) [extracellular space]

468. magnesium transport via ABC system, EC 3.6.3.2
   ATP [cytosol] + H2O [cytosol] + magnesium [extracellular space] -> ADP [cytosol] + H+ [cytosol] + magnesium [cytosol] + phosphate [cytosol]

469. magnesium transport in/out via permease (no H+)
   magnesium [cytosol] <-> magnesium [extracellular space]
   Genes: (WP_000812121.1 or QOR44_RS04195) or (SAG0345_RS114225 or SAG0345_RS117860 or SAG0345_RS112295)

470. D-ribose transport out via ABC system
   ATP [cytosol] + H2O [cytosol] + D-ribose [cytosol] -> ADP [cytosol] + H+ [cytosol] + phosphate [cytosol] + D-ribose [extracellular space]
   Genes: SAG0345_RS110710 and SAG0345_RS110720 and SAG0345_RS110725 and SAG0345_RS110715

471. D-ribose transport via ABC system, EC 3.6.3.17
   ATP [cytosol] + H2O [cytosol] + D-ribose [extracellular space] -> ADP [cytosol] + H+ [cytosol] + phosphate [cytosol] + D-ribose [cytosol]
   Genes: SAG0345_RS110710 and SAG0345_RS110720 and SAG0345_RS110725 and SAG0345_RS110715

472. transport of D-Glucuronate N-(2-Methyl-3-Chloro-5-Hydroxyphenyl)-Anthranilic Acid
   N-(2-Methyl-3-Chloro-5-Hydroxyphenyl)-Anthranilic Acid [extracellular space] -> N-(2-Methyl-3-Chloro-5-Hydroxyphenyl)-Anthranilic Acid [cytosol]
   Genes: 1154936.3.335_58.peg or 1154936.3.336_58.peg

473. beta-glucuronidase reaction product export N-(2-Methyl-3-Chloro-5-Hydroxyphenyl)-Anthranilic Acid
   N-(2-Methyl-3-Chloro-5-Hydroxyphenyl)-Anthranilic Acid [cytosol] -> N-(2-Methyl-3-Chloro-5-Hydroxyphenyl)-Anthranilic Acid [extracellular space]